A KEGG organism pathway
Organism: Mycobacterium tuberculosis KZN 605 (Prokaryotes > Bacteria > Actinomycetota > Mycobacterium)
The steps and any description are KEGG's general ones. This genome's genes are matched to them by orthology.

Reactions:
* 5-Carboxy-2-pentenoyl-CoA => (3S)-3-Hydroxyadipyl-CoA. 5-Carboxy-2-pentenoyl-CoA + H2O <=> (3S)-3-Hydroxyadipyl-CoA (R06942, EC 4.2.1.17). Catalysed by enoyl-CoA hydratase: TBXG_002897, TBXG_001474, TBXG_002489, TBXG_000920; 3-hydroxyacyl-CoA dehydrogenase / enoyl-CoA hydratase / 3-hydroxybutyryl-CoA epimerase: TBXG_003109.
* (3S)-3-Hydroxyadipyl-CoA => 3-Oxoadipyl-CoA. (3S)-3-Hydroxyadipyl-CoA + NAD+ <=> 3-Oxoadipyl-CoA + NADH + H+ (R06941, EC 1.1.1.35). Catalysed by 3-hydroxyacyl-CoA dehydrogenase / enoyl-CoA hydratase / 3-hydroxybutyryl-CoA epimerase: TBXG_003109.
* Cyclohexane => Cyclohexanol. Cyclohexane + Oxygen + NADH + H+ <=> Cyclohexanol + NAD+ + H2O (R06945, EC 1.14.15.3). Catalysed by alkane 1-monooxygenase: TBXG_003280.

This pathway is Caprolactam degradation - Mycobacterium tuberculosis KZN 605.
KEGG pathway mtz00930
Class: Metabolism > Xenobiotics biodegradation and metabolism
